Cardiolipin Biosynthesis CL(8:0/12:0/i-14:0/i-20:0) (SMP0227391)

Organism: Homo sapiens
Category: Metabolite Pathway / Metabolic

Description
Cardiolipin (CL) is an important component of the inner mitochondrial membrane where it constitutes about 20% of the total lipid composition. It is essential for the optimal function of numerous enzymes that are involved in mitochondrial energy metabolism (Wikipedia). Cardiolipin biosynthesis occurs mainly in the mitochondria, but there also exists an alternative synthesis route for CDP-diacylglycerol that takes place in the endoplasmic reticulum. This second route may supplement this pathway. All membrane-localized enzymes are coloured dark green in the image. First, dihydroxyacetone phosphate (or glycerone phosphate) from glycolysis is used by the cytosolic enzyme glycerol-3-phosphate dehydrogenase [NAD(+)] to synthesize sn-glycerol 3-phosphate. Second, the mitochondrial outer membrane enzyme glycerol-3-phosphate acyltransferase esterifies an acyl-group to the sn-1 position of sn-glycerol 3-phosphate to form 1-acyl-sn-glycerol 3-phosphate (lysophosphatidic acid or LPA). Third, the enzyme 1-acyl-sn-glycerol-3-phosphate acyltransferase converts LPA into phosphatidic acid (PA or 1,2-diacyl-sn-glycerol 3-phosphate) by esterifying an acyl-group to the sn-2 position of the glycerol backbone. PA is then transferred to the inner mitochondrial membrane to continue cardiolipin synthesis. Fourth, magnesium-dependent phosphatidate cytidylyltransferase catalyzes the conversion of PA into CDP-diacylglycerol. Fifth, CDP-diacylglycerol--glycerol-3-phosphate 3-phosphatidyltransferase synthesizes phosphatidylglycerophosphate (PGP). Sixth, phosphatidylglycerophosphatase and protein-tyrosine phosphatase dephosphorylates PGP to form phosphatidylglycerol (PG). Last, cardiolipin synthase catalyzes the synthesis of cardiolipin by transferring a phosphatidyl group from a second CDP-diacylglycerol to PG. It requires a divalent metal cation cofactor.

Reactions among these elements
1. Dihydroxyacetone phosphate + NADH => Glycerol 3-phosphate + NAD; enzyme: Glycerol-3-phosphate dehydrogenase [NAD(+)], cytoplasmic (GPD1)
2. Octanoyl-CoA + Glycerol 3-phosphate => Coenzyme A + LysoPA(8:0/0:0); enzyme: Glycerol-3-phosphate acyltransferase (GPAM)
3. LysoPA(8:0/0:0) + Lauroyl-CoA => Coenzyme A + PA(8:0/12:0); enzyme: 1-Acyl-sn-glycerol-3-phosphate acyltransferase epsilon

Proteins
Glycerol-3-phosphate dehydrogenase [NAD(+)], cytoplasmic (GPD1, P21695); 1-Acyl-sn-glycerol-3-phosphate acyltransferase epsilon (AGPAT5, Q9NUQ2); Phosphatidate cytidylyltransferase 2 (CDS2, O95674); CDP-diacylglycerol--glycerol-3-phosphate 3-phosphatidyltransferase, mitochondrial (PGS1, Q32NB8); Phosphatidylglycerophosphatase and protein-tyrosine phosphatase 1 (PTPMT1, Q8WUK0); Cardiolipin synthase (CRLS1, Q9UJA2); Glycerol-3-phosphate acyltransferase

Genes in the diagram
GPAM

Metabolites
CDP-DG(i-14:0/i-20:0); Coenzyme A; Cytidine monophosphate; Cytidine triphosphate; Dihydroxyacetone phosphate; Glycerol 3-phosphate; Hydrogen Ion; Lauroyl-CoA; LysoPA(8:0/0:0); NAD; NADH; Octanoyl-CoA; PA(8:0/12:0); PG(16:0/16:0); Phosphate; Pyrophosphate; Water

References
PMID 16678169, PMID 21173190, PMID 22409430, PMID 18238778, PMID 16460752, PMID 24549054, PMID 7772607, PMID 14702039, PMID 17974005